One subsystem of 2702.343 (emmamglass/bacterialvaginosis_interactions), a genome-scale metabolic model of Gardnerella vaginalis: 13 reactions and 14 genes.
The model file names no subsystems; reactions are grouped by the subsystem or pathway that their identifiers have in BiGG, VMH, KEGG or MetaCyc, so a group may be only a fragment of its pathway.
Gene identifiers with a prefix, such as acel:acsn021_26320, appear to be sequence matches in KEGG and can belong to other species.

reaction | equation | compartment | EC | gene rule | PMID
chitobiose N-acetylglucosaminohydrolase | Chitobiose + H2O <=> 2 N-Acetyl-beta-D-glucosamine | cytosol | 3.2.1.52 | acel:acsn021_26320 or air:NCTC12972_01135 or gdj:Gdia_1396 or vig:BKP57_05100 | -
UDP-N-acetylmuramate:NADP+ oxidoreductase | UDP-MurNAc + NADP <=> UDP-N-acetylglucosamine enolpyruvate + NADPH + H+ | cytosol | 1.1.1.158, 1.3.1.98 | gvh:HMPREF9231_0227 | -
UDP-N-acetylmuramate:NADP+ oxidoreductase | UDP-MurNAc + NAD <=> NADH + H+ + UDP-N-acetylglucosamine enolpyruvate | cytosol | 1.1.1.158, 1.3.1.98 | gvh:HMPREF9231_0227 | -
Udp-4-Deoxy-4-Formamido-L-Arabinose:Undecaprenyl-Phosphate 4-Deoxy-4-Formamido-L-Arabinosyltransferase | UDP-L-Ara4FN + H+ + Undecaprenylphosphate <=> Undecaprenyl phosphate alpha-L-Ara4FN + UDP | cytosol | 2.4.2.-, 2.7.8.30 | pmai:CF386_10915 | -
D-Glucosamine-6-Phosphate Aminohydrolase (Ketol Isomerizing) | D-Glucosamine phosphate + H2O <=> NH3 + 6-O-phosphonato-beta-D-fructofuranose | cytosol | 3.5.99.6 | gvh:HMPREF9231_0060 | -
Udp-N-Acetylglucosamine Diphosphorylase | N-Acetyl-D-glucosamine1-phosphate + UTP <=> UDP-N-acetylglucosamine + PPi | cytosol | 2.7.7.23 | gvh:HMPREF9231_0599 or gvg:HMPREF0421_20975 | -
Phosphoenolpyruvate:Udp-N-Acetyl-D-Glucosamine 1-Carboxyvinyl-Transferase | UDP-N-acetylglucosamine + Phosphoenolpyruvate => UDP-N-acetylglucosamine enolpyruvate + Phosphate | cytosol | 2.5.1.7 | gvh:HMPREF9231_1225 | -
UDP-N-acetyl-D-glucosamine 2-epimerase | UDP-N-acetylglucosamine <=> UDP-N-acetyl-D-mannosamine | cytosol | 5.1.3.14 | - | -
Glucosamine-1-Phosphate N-Acetyltransferase | D-Glucosamine1-phosphate + Acetyl-CoA => CoA + H+ + N-Acetyl-D-glucosamine1-phosphate | cytosol | 2.3.1.157 | gvh:HMPREF9231_0599 or gvg:HMPREF0421_20975 | -
N-Acetyl-D-glucosamine 6-phosphate 2-epimerase | N-Acetyl-D-glucosamine 6-phosphate <=> N-Acetylmannosamine 6-phosphate | cytosol | 5.1.3.9 | gvg:HMPREF0421_20175 | -
Phosphoglucosamine Mutase | D-Glucosamine phosphate <=> D-Glucosamine1-phosphate | cytosol | 5.4.2.10 | gvh:HMPREF9231_1123 | -
N-Acetyl-D-glucosamine-6-phosphate amidohydrolase | H2O + N-Acetyl-D-glucosamine 6-phosphate <=> Acetate + D-Glucosamine phosphate | cytosol | 3.5.1.25 | gvh:HMPREF9231_0061 | -
Glucosamine-Phosphate N-Acetyltransferase | Acetyl-CoA + D-Glucosamine phosphate => CoA + H+ + N-Acetyl-D-glucosamine 6-phosphate | cytosol | 2.3.1.4 | taa:NMY3_00921 | -

Genes: gvh:HMPREF9231_0060, acel:acsn021_26320, air:NCTC12972_01135, gdj:Gdia_1396, vig:BKP57_05100, gvh:HMPREF9231_0599, gvg:HMPREF0421_20975, gvg:HMPREF0421_20175, gvh:HMPREF9231_1123, gvh:HMPREF9231_0061, gvh:HMPREF9231_0227, pmai:CF386_10915, gvh:HMPREF9231_1225, taa:NMY3_00921

Subsystem: Amino sugar and nucleotide sugar metabolism